Cyanoamino acid metabolism in Streptococcus mutans serotype c (strain NN2025)
Subsystem of Path2Models BMID000000141910, a genome-scale metabolic model of Streptococcus mutans serotype c (strain NN2025). It holds 5 reactions and 5 genes.
The model assigns no subsystems; reactions are grouped by the KEGG pathway of their KEGG reaction, so a group may be only a fragment of its pathway. Arrows are two-way because the pipeline did not curate directions.

1. 5,10-Methylenetetrahydrofolate:glycine hydroxymethyltransferase, EC 2.1.2.1
   (6R)-5,10-methylenetetrahydrofolate + H2O + glycine <-> L-serine + (6S)-5,6,7,8-tetrahydrofolate  (intracellular)
   Genes: SmuNN2025_0954 or MetaCyc_GH9C_1011_MONOMER
   KEGG R00945

2. RXN-5341.c, EC 3.2.1.21
   H2O + linamarin <-> beta-D-glucose + 2-hydroxy-2-methylpropanenitrile  (intracellular)
   Genes: MetaCyc_GH9C_1095_MONOMER
   KEGG R10040

3. RXN-9674.c, EC 3.2.1.21
   beta-D-glucose + (2R)-2-hydroxy-2-methylbutanenitrile <-> lotaustralin + H2O  (intracellular)
   Genes: MetaCyc_GH9C_1095_MONOMER
   KEGG R10039

4. L-Asparagine amidohydrolase, EC 3.5.1.1, 3.5.1.38, 3.5.5.4
   NH4(+) + L-aspartate(1-) <-> L-asparagine zwitterion + H2O  (intracellular)
   Genes: SmuNN2025_0305 or MetaCyc_GH9C_333_MONOMER
   KEGG R00485

5. L-aspartate:ammonia ligase (AMP-forming), EC 6.3.1.1, 6.3.5.4
   H(+) + diphosphate(3-) + AMP + L-asparagine zwitterion <-> NH4(+) + ATP + L-aspartate(1-)  (intracellular)
   Genes: SmuNN2025_0305
   KEGG R00483